One subsystem of KBase model GCF_001263175.1, a genome-scale metabolic model of Vulgatibacter incomptus: 97 reactions and 20 genes.
The model file names no subsystems; reactions are grouped by the subsystem or pathway that their identifiers have in BiGG, VMH, KEGG or MetaCyc, so a group may be only a fragment of its pathway.

1. Lysophospholipase L1 (2-acylglycerophosphoethanolamine, n-C16:1) (periplasm), EC 3.1.1.5
   H2O + 1-Acyl-sn-glycero-3-phosphoethanolamine hexadec-9-enoyl <=> H+ + Glycerophosphoethanolamine + hexadecenoate  (cytosol)
   Genes: AKJ08_RS06215

2. Lysophospholipase L2 (2-acylglycerophosphoethanolamine, n-C12:0), EC 3.1.1.5
   H2O + 2-Acyl-sn-glycero-3-phosphoethanolamine dodecanoyl <=> H+ + Glycerophosphoethanolamine + ddca  (cytosol)
   Genes: AKJ08_RS06215

3. Lysophospholipase L1 (2-acylglycerophosphoethanolamine, n-C18:1) (periplasm), EC 3.1.1.5
   H2O + L-2-Lysophosphatidylethanolamine <=> H+ + Glycerophosphoethanolamine + octadecenoate  (cytosol)
   Genes: AKJ08_RS06215

4. Lysophospholipase L2 (2-acylglycerophosphoethanolamine, n-C16:0), EC 3.1.1.5
   H2O + 2-Acyl-sn-glycero-3-phosphoethanolamine (n-C16:0) <=> H+ + Palmitate + Glycerophosphoethanolamine  (cytosol)
   Genes: AKJ08_RS06215

5. Lysophospholipase L1 (2-acylglycerophosphotidate, n-C16:0) (periplasm), EC 3.1.1.5
   H2O + 1-hexadecanoyl-sn-glycerol 3-phosphate <=> 2 H+ + Glycerol-3-phosphate + Palmitate  (cytosol)
   Genes: AKJ08_RS06215

6. Lysophospholipase L2 (2-acylglycerophosphotidate, n-C12:0), EC 3.1.1.5
   H2O + 2-dodecanoyl-sn-glycerol 3-phosphate <=> 2 H+ + Glycerol-3-phosphate + ddca  (cytosol)
   Genes: AKJ08_RS06215

7. Lysophospholipase L1 (2-acylglycerophosphotidate, n-C12:0) (periplasm), EC 3.1.1.5
   H2O + 1-dodecanoyl-sn-glycerol 3-phosphate <=> H+ + Glycerol-3-phosphate + ddca  (cytosol)
   Genes: AKJ08_RS06215

8. Lysophospholipase L2 (2-acylglycerophosphotidate, n-C18:1), EC 3.1.1.5
   H2O + 2-octadec-11-enoyl-sn-glycerol 3-phosphate <=> 2 H+ + Glycerol-3-phosphate + octadecenoate  (cytosol)
   Genes: AKJ08_RS06215

9. Lysophospholipase L1 (2-acylglycerophosphotidate, n-C18:1) (periplasm), EC 3.1.1.5
   H2O + 1-octadec-11-enoyl-sn-glycerol 3-phosphate <=> 2 H+ + Glycerol-3-phosphate + octadecenoate  (cytosol)
   Genes: AKJ08_RS06215

10. sn-Glycerol-3-phosphate:NADP+ 2-oxidoreductase, EC 1.1.1.94
   NADP + Glycerol-3-phosphate <=> NADPH + H+ + Glycerone-phosphate  (cytosol)
   Genes: AKJ08_RS13080

11. sn-Glycerol-3-phosphate:NAD+ 2-oxidoreductase, EC 1.1.1.8, 1.1.1.94
   NAD + Glycerol-3-phosphate <=> NADH + H+ + Glycerone-phosphate  (cytosol)
   Genes: AKJ08_RS13080

12. sn-Glycerol-3-phosphate:(acceptor) 2-oxidoreductase, EC 1.1.5.3, 1.1.99.5
   FAD + H+ + Glycerol-3-phosphate <=> Glycerone-phosphate + FADH2  (cytosol)
   Genes: AKJ08_RS01415

13. glycerol-3-phosphate acyltransferase (C18:0), EC 2.3.1.15
   H+ + Glycerol-3-phosphate + Octadecanoyl-ACP => ACP + 1-octadecanoyl-sn-glycerol 3-phosphate  (cytosol)
   Genes: AKJ08_RS01525 or (AKJ08_RS08000 and AKJ08_RS02430)

14. Lysophospholipase L1 (2-acylglycerophosphotidate, n-C18:0) (periplasm), EC 3.1.1.5
   H2O + 1-octadecanoyl-sn-glycerol 3-phosphate <=> H+ + Glycerol-3-phosphate + ocdca  (cytosol)
   Genes: AKJ08_RS06215

15. Phosphatidylglycerol synthase (n-C16:0), EC 2.7.8.5
   Glycerol-3-phosphate + CDP-1,2-dihexadecanoylglycerol <=> CMP + Phosphatidylglycerophosphate dihexadecanoyl  (cytosol)
   Genes: AKJ08_RS04485 and AKJ08_RS06850

16. phosphatidylglycerol phosphate phosphatase (n-C16:0), EC 3.1.3.27
   H2O + Phosphatidylglycerophosphate dihexadecanoyl => Phosphate + H+ + Phosphatidylglycerol dihexadecanoyl  (cytosol)
   Genes: AKJ08_RS10700

17. Phosphatidylglycerol synthase (n-C18:1), EC 2.7.8.5
   Glycerol-3-phosphate + CDP-1,2-dioctadec-11-enoylglycerol <=> CMP + Phosphatidylglycerophosphate dioctadec-11-enoyl  (cytosol)
   Genes: AKJ08_RS04485 and AKJ08_RS06850

18. phosphatidylglycerol phosphate phosphatase (n-C18:1), EC 3.1.3.27
   H2O + Phosphatidylglycerophosphate dioctadec-11-enoyl => Phosphate + H+ + Phosphatidylglycerol dioctadec-11-enoyl  (cytosol)
   Genes: AKJ08_RS10700

19. Lysophospholipase L2 (2-acylglycerophosphotidate, n-C18:0), EC 3.1.1.5
   H2O + 2-octadecanoyl-sn-glycerol 3-phosphate <=> 2 H+ + Glycerol-3-phosphate + ocdca  (cytosol)
   Genes: AKJ08_RS06215

20. Lysophospholipase L2 (2-acylglycerophosphotidate, n-C16:1), EC 3.1.1.5
   H2O + 2-hexadec-9-enoyl-sn-glycerol 3-phosphate <=> 2 H+ + Glycerol-3-phosphate + hexadecenoate  (cytosol)
   Genes: AKJ08_RS06215

21. glycerol-3-phosphate acyltransferase (C12:0), EC 2.3.1.15
   Glycerol-3-phosphate + Dodecanoyl-ACP => ACP + 1-dodecanoyl-sn-glycerol 3-phosphate  (cytosol)
   Genes: AKJ08_RS01525 or (AKJ08_RS08000 and AKJ08_RS02430)

22. 1-tetradecanoyl-sn-glycerol 3-phosphate O-acyltransferase (n-C12:0), EC 2.3.1.51
   H+ + Dodecanoyl-ACP + 1-dodecanoyl-sn-glycerol 3-phosphate => ACP + 1,2-didodecanoyl-sn-glycerol 3-phosphate  (cytosol)
   Genes: AKJ08_RS10920 and AKJ08_RS00895 and AKJ08_RS14285 and AKJ08_RS00300

23. CDP-diacylglycerol synthetase (n-C12:0), EC 2.7.7.41
   CTP + 1,2-didodecanoyl-sn-glycerol 3-phosphate <=> PPi + H+ + CDP-1,2-didodecanoylglycerol  (cytosol)
   Genes: AKJ08_RS08575

24. Phosphatidylserine syntase (n-C12:0), EC 2.7.8.8
   L-Serine + CDP-1,2-didodecanoylglycerol => CMP + 2 H+ + phosphatidylserine didodecanoyl  (cytosol)
   Genes: AKJ08_RS10320 and AKJ08_RS10695

25. Phosphatidylserine decarboxylase (n-C12:0), EC 4.1.1.65
   2 H+ + phosphatidylserine didodecanoyl <=> CO2 + phosphatidylethanolamine didodecanoyl  (cytosol)
   Genes: AKJ08_RS09435

26. Phosphatidylglycerol synthase (n-C12:0), EC 2.7.8.5
   Glycerol-3-phosphate + CDP-1,2-didodecanoylglycerol <=> CMP + Phosphatidylglycerophosphate didodecanoyl  (cytosol)
   Genes: AKJ08_RS04485 and AKJ08_RS06850

27. phosphatidylglycerol phosphate phosphatase (n-C14:0), EC 3.1.3.27
   H2O + Phosphatidylglycerophosphate didodecanoyl => Phosphate + H+ + Phosphatidylglycerol didodecanoyl  (cytosol)
   Genes: AKJ08_RS10700

28. Phosphatidylglycerol synthase (n-C18:0), EC 2.7.8.5
   Glycerol-3-phosphate + CDP-1,2-dioctadecanoylglycerol <=> CMP + Phosphatidylglycerophosphate dioctadecanoyl  (cytosol)
   Genes: AKJ08_RS04485 and AKJ08_RS06850

29. phosphatidylglycerol phosphate phosphatase (n-C18:0), EC 3.1.3.27
   H2O + Phosphatidylglycerophosphate dioctadecanoyl => Phosphate + H+ + Phosphatidylglycerol dioctadecanoyl  (cytosol)
   Genes: AKJ08_RS10700

30. Lysophospholipase L2 (2-acylglycerophosphotidate, n-C16:0), EC 3.1.1.5
   H2O + 2-hexadecanoyl-sn-glycerol 3-phosphate <=> 2 H+ + Glycerol-3-phosphate + Palmitate  (cytosol)
   Genes: AKJ08_RS06215

31. glycerol-3-phosphate acyltransferase (C14:0), EC 2.3.1.15
   Glycerol-3-phosphate + Myristoyl-ACP => ACP + 1-tetradecanoyl-sn-glycerol 3-phosphate  (cytosol)
   Genes: AKJ08_RS01525 or (AKJ08_RS08000 and AKJ08_RS02430)

32. 1-tetradecanoyl-sn-glycerol 3-phosphate O-acyltransferase (n-C14:0), EC 2.3.1.51
   H+ + Myristoyl-ACP + 1-tetradecanoyl-sn-glycerol 3-phosphate => ACP + 1,2-ditetradecanoyl-sn-glycerol 3-phosphate  (cytosol)
   Genes: AKJ08_RS10920 and AKJ08_RS00895 and AKJ08_RS14285 and AKJ08_RS00300

33. CDP-diacylglycerol synthetase (n-C14:0), EC 2.7.7.41
   CTP + 1,2-ditetradecanoyl-sn-glycerol 3-phosphate <=> PPi + H+ + CDP-1,2-ditetradecanoylglycerol  (cytosol)
   Genes: AKJ08_RS08575

34. Phosphatidylserine syntase (n-C14:0), EC 2.7.8.8
   L-Serine + CDP-1,2-ditetradecanoylglycerol => CMP + 2 H+ + phosphatidylserine ditetradecanoyl  (cytosol)
   Genes: AKJ08_RS10320 and AKJ08_RS10695

35. Phosphatidylserine decarboxylase (n-C14:0), EC 4.1.1.65
   2 H+ + phosphatidylserine ditetradecanoyl <=> CO2 + phosphatidylethanolamine ditetradecanoyl  (cytosol)
   Genes: AKJ08_RS09435

36. Phosphatidylglycerol synthase (n-C14:0), EC 2.7.8.5
   Glycerol-3-phosphate + CDP-1,2-ditetradecanoylglycerol <=> CMP + Phosphatidylglycerophosphate ditetradecanoyl  (cytosol)
   Genes: AKJ08_RS04485 and AKJ08_RS06850

37. phosphatidylglycerol phosphate phosphatase (n-C14:0), EC 3.1.3.27
   H2O + Phosphatidylglycerophosphate ditetradecanoyl => Phosphate + H+ + Phosphatidylglycerol ditetradecanoyl  (cytosol)
   Genes: AKJ08_RS10700

38. Lysophospholipase L1 (2-acylglycerophosphotidate, n-C14:0) (periplasm), EC 3.1.1.5
   H2O + 1-tetradecanoyl-sn-glycerol 3-phosphate <=> H+ + Glycerol-3-phosphate + Myristic acid  (cytosol)
   Genes: AKJ08_RS06215

39. glycerol-3-phosphate acyltransferase (C18:1), EC 2.3.1.15
   2 H+ + Glycerol-3-phosphate + Octadecenoyl-ACP => ACP + 1-octadec-11-enoyl-sn-glycerol 3-phosphate  (cytosol)
   Genes: AKJ08_RS01525 or (AKJ08_RS08000 and AKJ08_RS02430)

40. 1-octadec-7-enoyl-sn-glycerol 3-phosphate O-acyltransferase (n-C18:1), EC 2.3.1.51
   H+ + Octadecenoyl-ACP + 1-octadec-11-enoyl-sn-glycerol 3-phosphate => ACP + 1,2-dioctadec-11-enoyl-sn-glycerol 3-phosphate  (cytosol)
   Genes: AKJ08_RS10920 and AKJ08_RS00895 and AKJ08_RS14285 and AKJ08_RS00300

41. CDP-diacylglycerol synthetase (n-C18:1), EC 2.7.7.41
   CTP + 1,2-dioctadec-11-enoyl-sn-glycerol 3-phosphate <=> PPi + H+ + CDP-1,2-dioctadec-11-enoylglycerol  (cytosol)
   Genes: AKJ08_RS08575

42. Phosphatidylserine syntase (n-C18:1), EC 2.7.8.8
   L-Serine + CDP-1,2-dioctadec-11-enoylglycerol => CMP + 2 H+ + phosphatidylserine dioctadec-11-enoyl  (cytosol)
   Genes: AKJ08_RS10320 and AKJ08_RS10695

43. Phosphatidylserine decarboxylase (n-C18:1), EC 4.1.1.65
   2 H+ + phosphatidylserine dioctadec-11-enoyl <=> CO2 + phosphatidylethanolamine dioctadec-11-enoyl  (cytosol)
   Genes: AKJ08_RS09435

44. Phosphatidylglycerol synthase (n-C14:1), EC 2.7.8.5
   Glycerol-3-phosphate + CDP-1,2-ditetradec-7-enoylglycerol <=> CMP + Phosphatidylglycerophosphate ditetradec-7-enoyl  (cytosol)
   Genes: AKJ08_RS04485 and AKJ08_RS06850

45. phosphatidylglycerol phosphate phosphatase (n-C14:1), EC 3.1.3.27
   H2O + Phosphatidylglycerophosphate ditetradec-7-enoyl => Phosphate + H+ + Phosphatidylglycerol ditetradec-7-enoyl  (cytosol)
   Genes: AKJ08_RS10700

46. Lysophospholipase L2 (2-acylglycerophosphotidate, n-C14:0), EC 3.1.1.5
   H2O + 2-tetradecanoyl-sn-glycerol 3-phosphate <=> 2 H+ + Glycerol-3-phosphate + Myristic acid  (cytosol)
   Genes: AKJ08_RS06215

47. glycerol-3-phosphate acyltransferase (C14:1), EC 2.3.1.15
   2 H+ + Glycerol-3-phosphate + Tetradecenoyl-ACP => ACP + 1-tetradec-7-enoyl-sn-glycerol 3-phosphate  (cytosol)
   Genes: AKJ08_RS01525 or (AKJ08_RS08000 and AKJ08_RS02430)

48. Lysophospholipase L1 (2-acylglycerophosphotidate, n-C14:1) (periplasm), EC 3.1.1.5
   H2O + 1-tetradec-7-enoyl-sn-glycerol 3-phosphate => 2 H+ + Glycerol-3-phosphate + tetradecenoate  (cytosol)
   Genes: AKJ08_RS06215

49. glycerol-3-phosphate acyltransferase (C16:1), EC 2.3.1.15
   2 H+ + Glycerol-3-phosphate + Hexadecenoyl-ACP => ACP + 1-hexadec-9-enoyl-sn-glycerol 3-phosphate  (cytosol)
   Genes: AKJ08_RS01525 or (AKJ08_RS08000 and AKJ08_RS02430)

50. 1-hexadec-7-enoyl-sn-glycerol 3-phosphate O-acyltransferase (n-C16:1), EC 2.3.1.51
   H+ + Hexadecenoyl-ACP + 1-hexadec-9-enoyl-sn-glycerol 3-phosphate => ACP + 1,2-dihexadec-9-enoyl-sn-glycerol 3-phosphate  (cytosol)
   Genes: AKJ08_RS10920 and AKJ08_RS00895 and AKJ08_RS14285 and AKJ08_RS00300

51. CDP-diacylglycerol synthetase (n-C16:1), EC 2.7.7.41
   CTP + 1,2-dihexadec-9-enoyl-sn-glycerol 3-phosphate <=> PPi + H+ + CDP-1,2-dihexadec-9-enoylglycerol  (cytosol)
   Genes: AKJ08_RS08575

52. Phosphatidylserine syntase (n-C16:1), EC 2.7.8.8
   L-Serine + CDP-1,2-dihexadec-9-enoylglycerol => CMP + 2 H+ + phosphatidylserine dihexadec-9-enoyl  (cytosol)
   Genes: AKJ08_RS10320 and AKJ08_RS10695

53. Phosphatidylserine decarboxylase (n-C16:1), EC 4.1.1.65
   2 H+ + phosphatidylserine dihexadec-9-enoyl <=> CO2 + phosphatidylethanolamine dihexadec-9enoyl  (cytosol)
   Genes: AKJ08_RS09435

54. Phosphatidylglycerol synthase (n-C16:1), EC 2.7.8.5
   Glycerol-3-phosphate + CDP-1,2-dihexadec-9-enoylglycerol <=> CMP + Phosphatidylglycerophosphate dihexadec-9-enoyl  (cytosol)
   Genes: AKJ08_RS04485 and AKJ08_RS06850

55. phosphatidylglycerol phosphate phosphatase (n-C16:1), EC 3.1.3.27
   H2O + Phosphatidylglycerophosphate dihexadec-9-enoyl => Phosphate + H+ + Phosphatidylglycerol dihexadec-9-enoyl  (cytosol)
   Genes: AKJ08_RS10700

56. Lysophospholipase L1 (2-acylglycerophosphotidate, n-C16:1) (periplasm), EC 3.1.1.5
   H2O + 1-hexadec-9-enoyl-sn-glycerol 3-phosphate <=> 2 H+ + Glycerol-3-phosphate + hexadecenoate  (cytosol)
   Genes: AKJ08_RS06215

57. glycerol-3-phosphate acyltransferase (C16:0), EC 2.3.1.15
   2 H+ + Glycerol-3-phosphate + Palmitoyl-ACP => ACP + 1-hexadecanoyl-sn-glycerol 3-phosphate  (cytosol)
   Genes: AKJ08_RS01525 or (AKJ08_RS08000 and AKJ08_RS02430)

58. 1-hexadecanoyl-sn-glycerol 3-phosphate O-acyltransferase (n-C16:0), EC 2.3.1.51
   H+ + Palmitoyl-ACP + 1-hexadecanoyl-sn-glycerol 3-phosphate => ACP + 1,2-dihexadecanoyl-sn-glycerol 3-phosphate  (cytosol)
   Genes: AKJ08_RS10920 and AKJ08_RS00895 and AKJ08_RS14285 and AKJ08_RS00300

59. CDP-diacylglycerol synthetase (n-C16:0), EC 2.7.7.41
   CTP + 1,2-dihexadecanoyl-sn-glycerol 3-phosphate <=> PPi + H+ + CDP-1,2-dihexadecanoylglycerol  (cytosol)
   Genes: AKJ08_RS08575

60. Phosphatidylserine syntase (n-C16:0), EC 2.7.8.8
   L-Serine + CDP-1,2-dihexadecanoylglycerol => CMP + 2 H+ + phosphatidylserine dihexadecanoyl  (cytosol)
   Genes: AKJ08_RS10320 and AKJ08_RS10695

61. Phosphatidylserine decarboxylase (n-C16:0), EC 4.1.1.65
   2 H+ + phosphatidylserine dihexadecanoyl <=> CO2 + phosphatidylethanolamine dihexadecanoyl  (cytosol)
   Genes: AKJ08_RS09435

62. Lysophospholipase L1 (2-acylglycerophosphoglycerol, n-C16:1) (periplasm), EC 3.1.1.5
   H2O + 1-Acyl-sn-glycero-3-phosphoglycerol hexadec-9-enoyl <=> H+ + Glycerophosphoglycerol + hexadecenoate  (cytosol)
   Genes: AKJ08_RS06215

63. Glycerophosphodiester phosphodiesterase (Glycerophosphoglycerol), EC 3.1.4.46
   H2O + Glycerophosphoglycerol => H+ + Glycerol-3-phosphate + Glycerol  (cytosol)
   Genes: AKJ08_RS02800 and AKJ08_RS14035 and AKJ08_RS02875

64. Lysophospholipase L2 (2-acylglycerophosphoglycerol, n-C12:0), EC 3.1.1.5
   H2O + 2-Acyl-sn-glycero-3-phosphoglycerol dodecanoyl <=> H+ + ddca + Glycerophosphoglycerol  (cytosol)
   Genes: AKJ08_RS06215

65. Lysophospholipase L1 (2-acylglycerophosphoethanolamine, n-C12:0) (periplasm), EC 3.1.1.5
   H2O + 1-Acyl-sn-glycero-3-phosphoethanolamine dodecanoyl <=> H+ + Glycerophosphoethanolamine + ddca  (cytosol)
   Genes: AKJ08_RS06215

66. Lysophospholipase L2 (2-acylglycerophosphoethanolamine, n-C18:1), EC 3.1.1.5
   H2O + 2-Acyl-sn-glycero-3-phosphoethanolamine octadec-11-enoyl <=> H+ + Glycerophosphoethanolamine + octadecenoate  (cytosol)
   Genes: AKJ08_RS06215

67. Lysophospholipase L2 (2-acylglycerophosphoethanolamine, n-C14:0), EC 3.1.1.5
   H2O + 2-Acyl-sn-glycero-3-phosphoethanolamine tetradecanoyl <=> H+ + Glycerophosphoethanolamine + Myristic acid  (cytosol)
   Genes: AKJ08_RS06215

68. Lysophospholipase L2 (2-acylglycerophosphoethanolamine, n-C18:0), EC 3.1.1.5
   H2O + 2-Acyl-sn-glycero-3-phosphoethanolamine (n-C18:0) <=> H+ + Glycerophosphoethanolamine + ocdca  (cytosol)
   Genes: AKJ08_RS06215

69. Lysophospholipase L1 (2-acylglycerophosphoethanolamine, n-C14:0) (periplasm), EC 3.1.1.5
   H2O + 1-Acyl-sn-glycero-3-phosphoethanolamine tetradecanoyl <=> H+ + Glycerophosphoethanolamine + Myristic acid  (cytosol)
   Genes: AKJ08_RS06215

70. sn-Glycero-3-phosphoethanolamine glycerophosphohydrolase, EC 3.1.4.2, 3.1.4.46
   H2O + Glycerophosphoethanolamine => H+ + Glycerol-3-phosphate + Aminoethanol  (cytosol)
   Genes: AKJ08_RS02800 and AKJ08_RS14035 and AKJ08_RS02875

71. Lysophospholipase L1 (2-acylglycerophosphoethanolamine, n-C16:0) (periplasm), EC 3.1.1.5
   H2O + 1-Acyl-sn-glycero-3-phosphoethanolamine hexadecanoyl <=> H+ + Palmitate + Glycerophosphoethanolamine  (cytosol)
   Genes: AKJ08_RS06215

72. Lysophospholipase L1 (2-acylglycerophosphoglycerol, n-C16:0) (periplasm), EC 3.1.1.5
   H2O + 1-Acyl-sn-glycero-3-phosphoglycerol hexadecanoyl <=> H+ + Palmitate + Glycerophosphoglycerol  (cytosol)
   Genes: AKJ08_RS06215

73. Lysophospholipase L2 (2-acylglycerophosphoglycerol, n-C16:0), EC 3.1.1.5
   H2O + 2-Acyl-sn-glycero-3-phosphoglycerol hexadecanoyl <=> H+ + Palmitate + Glycerophosphoglycerol  (cytosol)
   Genes: AKJ08_RS06215

74. Lysophospholipase L1 (2-acylglycerophosphoglycerol, n-C18:0) (periplasm), EC 3.1.1.5
   H2O + 1-Acyl-sn-glycero-3-phosphoglycerol octadecanoyl <=> H+ + ocdca + Glycerophosphoglycerol  (cytosol)
   Genes: AKJ08_RS06215

75. Lysophospholipase L2 (2-acylglycerophosphoglycerol, n-C18:0), EC 3.1.1.5
   H2O + 2-Acyl-sn-glycero-3-phosphoglycerol octadecanoyl <=> H+ + ocdca + Glycerophosphoglycerol  (cytosol)
   Genes: AKJ08_RS06215

76. Lysophospholipase L1 (2-acylglycerophosphoglycerol, n-C14:1) (periplasm), EC 3.1.1.5
   H2O + 1-Acyl-sn-glycero-3-phosphoglycerol tetradec-7-enoyl <=> H+ + Glycerophosphoglycerol + tetradecenoate  (cytosol)
   Genes: AKJ08_RS06215

77. Lysophospholipase L2 (2-acylglycerophosphoglycerol, n-C14:0), EC 3.1.1.5
   H2O + 2-Acyl-sn-glycero-3-phosphoglycerol tetradecanoyl <=> H+ + Glycerophosphoglycerol + Myristic acid  (cytosol)
   Genes: AKJ08_RS06215

78. Lysophospholipase L2 (2-acylglycerophosphoglycerol, n-C18:1), EC 3.1.1.5
   H2O + 2-Acyl-sn-glycero-3-phosphoglycerol octadec-11-enoyl <=> H+ + Glycerophosphoglycerol + octadecenoate  (cytosol)
   Genes: AKJ08_RS06215

79. Lysophospholipase L1 (2-acylglycerophosphoglycerol, n-C12:0) (periplasm), EC 3.1.1.5
   H2O + 1-Acyl-sn-glycero-3-phosphoglycerol dodecanoyl <=> H+ + ddca + Glycerophosphoglycerol  (cytosol)
   Genes: AKJ08_RS06215

80. Lysophospholipase L1 (2-acylglycerophosphoglycerol, n-C14:0) (periplasm), EC 3.1.1.5
   H2O + 1-Acyl-sn-glycero-3-phosphoglycerol tetradecanoyl <=> H+ + Glycerophosphoglycerol + Myristic acid  (cytosol)
   Genes: AKJ08_RS06215

81. Lysophospholipase L1 (2-acylglycerophosphoglycerol, n-C18:1) (periplasm), EC 3.1.1.5
   H2O + 1-Acyl-sn-glycero-3-phosphoglycerol octadec-11-enoyl <=> H+ + Glycerophosphoglycerol + octadecenoate  (cytosol)
   Genes: AKJ08_RS06215

82. Lysophospholipase L2 (2-acylglycerophosphoglycerol, n-C16:1), EC 3.1.1.5
   H2O + 2-Acyl-sn-glycero-3-phosphoglycerol hexadec-9-enoyl <=> H+ + Glycerophosphoglycerol + hexadecenoate  (cytosol)
   Genes: AKJ08_RS06215

83. Lysophospholipase L2 (2-acylglycerophosphoethanolamine, n-C16:1), EC 3.1.1.5
   H2O + 2-Acyl-sn-glycero-3-phosphoethanolamine hexadec-9-enoyl <=> H+ + Glycerophosphoethanolamine + hexadecenoate  (cytosol)
   Genes: AKJ08_RS06215

84. Lysophospholipase L1 (2-acylglycerophosphoethanolamine, n-C14:1) (periplasm), EC 3.1.1.5
   H2O + 1-Acyl-sn-glycero-3-phosphoethanolamine tetradec-7-enoyl <=> H+ + Glycerophosphoethanolamine + tetradecenoate  (cytosol)
   Genes: AKJ08_RS06215

85. 1-tetradec-7-enoyl-sn-glycerol 3-phosphate O-acyltransferase (n-C14:1), EC 2.3.1.51
   H+ + Tetradecenoyl-ACP + 1-tetradec-7-enoyl-sn-glycerol 3-phosphate => ACP + 1,2-ditetradec-7-enoyl-sn-glycerol 3-phosphate  (cytosol)
   Genes: AKJ08_RS10920 and AKJ08_RS00895 and AKJ08_RS14285 and AKJ08_RS00300

86. CDP-diacylglycerol synthetase (n-C14:1), EC 2.7.7.41
   CTP + 1,2-ditetradec-7-enoyl-sn-glycerol 3-phosphate <=> PPi + H+ + CDP-1,2-ditetradec-7-enoylglycerol  (cytosol)
   Genes: AKJ08_RS08575

87. Phosphatidylserine syntase (n-C14:1), EC 2.7.8.8
   L-Serine + CDP-1,2-ditetradec-7-enoylglycerol => CMP + 2 H+ + phosphatidylserine ditetradec-7-enoyl  (cytosol)
   Genes: AKJ08_RS10320 and AKJ08_RS10695

88. Phosphatidylserine decarboxylase (n-C14:1), EC 4.1.1.65
   2 H+ + phosphatidylserine ditetradec-7-enoyl <=> CO2 + phosphatidylethanolamine ditetradec-7-enoyl  (cytosol)
   Genes: AKJ08_RS09435

89. 1-octadecanoyl-sn-glycerol 3-phosphate O-acyltransferase (n-C18:0), EC 2.3.1.51
   2 H+ + Octadecanoyl-ACP + 1-octadecanoyl-sn-glycerol 3-phosphate => ACP + 1,2-dioctadecanoyl-sn-glycerol 3-phosphate  (cytosol)
   Genes: AKJ08_RS10920 and AKJ08_RS00895 and AKJ08_RS14285 and AKJ08_RS00300

90. CDP-diacylglycerol synthetase (n-C18:0), EC 2.7.7.41
   CTP + 1,2-dioctadecanoyl-sn-glycerol 3-phosphate <=> PPi + H+ + CDP-1,2-dioctadecanoylglycerol  (cytosol)
   Genes: AKJ08_RS08575

91. Phosphatidylserine syntase (n-C18:0), EC 2.7.8.8
   L-Serine + CDP-1,2-dioctadecanoylglycerol => CMP + 2 H+ + phosphatidylserine dioctadecanoyl  (cytosol)
   Genes: AKJ08_RS10320 and AKJ08_RS10695

92. Phosphatidylserine decarboxylase (n-C18:0), EC 4.1.1.65
   2 H+ + phosphatidylserine dioctadecanoyl <=> CO2 + phosphatidylethanolamine dioctadecanoyl  (cytosol)
   Genes: AKJ08_RS09435

93. sn-Glycero-3-phosphocholine glycerophosphohydrolase, EC 3.1.4.2, 3.1.4.46
   H2O + Glycerophosphocholine => H+ + Glycerol-3-phosphate + Choline  (cytosol)
   Genes: AKJ08_RS14035 and AKJ08_RS02875 and AKJ08_RS02800

94. Lysophospholipase L2 (2-acylglycerophosphoglycerol, n-C14:1), EC 3.1.1.5
   H2O + 2-Acyl-sn-glycero-3-phosphoglycerol tetradec-7-enoyl => H+ + Glycerophosphoglycerol + tetradecenoate  (cytosol)
   Genes: AKJ08_RS06215

95. Lysophospholipase L2 (2-acylglycerophosphoethanolamine, n-C14:1), EC 3.1.1.5
   H2O + 2-Acyl-sn-glycero-3-phosphoethanolamine tetradec-7-enoyl => H+ + Glycerophosphoethanolamine + tetradecenoate  (cytosol)
   Genes: AKJ08_RS06215

96. Lysophospholipase L1 (2-acylglycerophosphoethanolamine, n-C18:0) (periplasm), EC 3.1.1.5
   H2O + H+ + L-2-Lysophosphatidylethanolamine => Glycerophosphoethanolamine + ocdca  (cytosol)
   Genes: AKJ08_RS06215

97. Lysophospholipase L2 (2-acylglycerophosphotidate, n-C14:1), EC 3.1.1.5
   H2O + 2-tetradec-7-enoyl-sn-glycerol 3-phosphate => 2 H+ + Glycerol-3-phosphate + tetradecenoate  (cytosol)
   Genes: AKJ08_RS06215

Subsystem: Glycerophospholipid metabolism